# Glycine, serine and threonine metabolism - Thermotoga petrophila RKU-1
KEGG pathway tpt00260
Organism: Thermotoga petrophila RKU-1 (Prokaryotes > Bacteria > Thermotogota > Thermotoga)
Projected from a reference pathway through KEGG orthologs, so not all of it need apply to this organism.
Class: Metabolism > Amino acid metabolism

Serine is derived from 3-phospho-D-glycerate, an intermediate of glycolysis, and glycine is derived from serine. Threonine is an essential amino acid, which animals cannot synthesize. In bacteria and plants, threonine is derived from aspartate.

Threonine biosynthesis, aspartate => homoserine => threonine (module M00018, complete in this genome)
Step 1: L-Aspartate => 4-Phospho-L-aspartate. ATP + L-Aspartate <=> ADP + 4-Phospho-L-aspartate (R00480, EC 2.7.2.4). Catalysed by aspartate kinase: Tpet_1274; bifunctional aspartokinase / homoserine dehydrogenase 1: Tpet_0373.
Step 2: 4-Phospho-L-aspartate => L-Aspartate 4-semialdehyde. L-Aspartate 4-semialdehyde + Orthophosphate + NADP+ <=> 4-Phospho-L-aspartate + NADPH + H+ (R02291, EC 1.2.1.11). Catalysed by aspartate-semialdehyde dehydrogenase: Tpet_1269.
Step 3: L-Aspartate 4-semialdehyde <=> L-Homoserine. L-Homoserine + NAD+ <=> L-Aspartate 4-semialdehyde + NADH + H+ (R01773, EC 1.1.1.3). Catalysed by bifunctional aspartokinase / homoserine dehydrogenase 1: Tpet_0373. Alternatively: L-Homoserine + NADP+ <=> L-Aspartate 4-semialdehyde + NADPH + H+ (R01775, EC 1.1.1.3). Catalysed by bifunctional aspartokinase / homoserine dehydrogenase 1: Tpet_0373.
Step 4: L-Homoserine => O-Phospho-L-homoserine. ATP + L-Homoserine <=> ADP + O-Phospho-L-homoserine (R01771, EC 2.7.1.39). Catalysed by homoserine kinase: Tpet_0375.
Step 5: O-Phospho-L-homoserine => L-Threonine. O-Phospho-L-homoserine + H2O <=> L-Threonine + Orthophosphate (R01466, EC 4.2.3.1). Catalysed by threonine synthase: Tpet_0374.

Glycine cleavage system (module M00621, complete in this genome)
Step 1: Glycine + Lipoylprotein <=> [Protein]-S8-aminomethyldihydrolipoyllysine + CO2 (R03425, EC 1.4.4.2). Catalysed by glycine cleavage system P protein (glycine dehydrogenase) subunit 1: Tpet_0711; glycine cleavage system P protein (glycine dehydrogenase) subunit 2: Tpet_0710.
Step 2: [Protein]-S8-aminomethyldihydrolipoyllysine + Tetrahydrofolate <=> Dihydrolipoylprotein + 5,10-Methylenetetrahydrofolate + Ammonia (R04125, EC 2.1.2.10). Catalysed by glycine cleavage system T protein (aminomethyltransferase): Tpet_0713.
Step 3: Dihydrolipoylprotein => Lipoylprotein. Dihydrolipoylprotein + NAD+ <=> Lipoylprotein + NADH + H+ (R03815, EC 1.8.1.4). Catalysed by dihydrolipoyl dehydrogenase: Tpet_0532.
Step 4: From the substrate of step 2: Glycine + Tetrahydrofolate => Ammonia + 5,10-Methylenetetrahydrofolate. Glycine + Tetrahydrofolate + NAD+ <=> 5,10-Methylenetetrahydrofolate + Ammonia + CO2 + NADH + H+ (R01221, EC 1.4.1.27). Catalysed by glycine cleavage system P protein (glycine dehydrogenase) subunit 1: Tpet_0711; glycine cleavage system P protein (glycine dehydrogenase) subunit 2: Tpet_0710; dihydrolipoyl dehydrogenase: Tpet_0532; glycine cleavage system T protein (aminomethyltransferase): Tpet_0713; glycine cleavage system H protein: Tpet_0712.

Serine biosynthesis, glycerate-3P => serine (module M00020, partly present)
Step 1: 3-Phospho-D-glycerate <=> 3-Phosphonooxypyruvate. 3-Phospho-D-glycerate + NAD+ <=> 3-Phosphonooxypyruvate + NADH + H+ (R01513, EC 1.1.1.95). Catalysed by D-3-phosphoglycerate dehydrogenase / 2-oxoglutarate reductase: Tpet_0592.
Step 2: 3-Phosphonooxypyruvate <=> O-Phospho-L-serine. Reaction R04173. No gene is listed for this step.
Step 3: O-Phospho-L-serine => L-Serine. O-Phospho-L-serine + H2O <=> L-Serine + Orthophosphate (R00582, EC 3.1.3.3). Catalysed by phosphoserine phosphatase: Tpet_1409.

Further reactions
* Glycine <=> L-Serine. 5,10-Methylenetetrahydrofolate + Glycine + H2O <=> Tetrahydrofolate + L-Serine (R00945, EC 2.1.2.1). Catalysed by glycine hydroxymethyltransferase: Tpet_0209.
* L-Serine => Pyruvate. L-Serine <=> Pyruvate + Ammonia (R00220, EC 4.3.1.19). Catalysed by threonine dehydratase: Tpet_0564.
* L-Threonine <=> Glycine. L-Threonine <=> Glycine + Acetaldehyde (R00751, EC 4.1.2.48). Catalysed by threonine aldolase: Tpet_1039.
* Glycine <=> L-Allothreonine. L-Allothreonine <=> Glycine + Acetaldehyde (R06171, EC 4.1.2.48). Catalysed by threonine aldolase: Tpet_1039.
* L-Threonine => 2-Oxobutanoate. L-Threonine <=> 2-Oxobutanoate + Ammonia (R00996, EC 4.3.1.19). Catalysed by threonine dehydratase: Tpet_0564.
* L-Serine <=> Hydroxypyruvate. L-Serine + Pyruvate <=> Hydroxypyruvate + L-Alanine (R00585, EC 2.6.1.51). Catalysed by serine---pyruvate transaminase: Tpet_1383.
* L-Serine => L-Tryptophan. L-Serine + Indoleglycerol phosphate <=> L-Tryptophan + D-Glyceraldehyde 3-phosphate + H2O (R02722, EC 4.2.1.20). Catalysed by tryptophan synthase alpha chain: Tpet_0788; tryptophan synthase beta chain: Tpet_0787; tryptophan synthase beta chain: Tpet_0382.
* D-Glycerate <=> Hydroxypyruvate. D-Glycerate + NAD+ <=> Hydroxypyruvate + NADH + H+ (R01388, EC 1.1.1.81). Catalysed by hydroxypyruvate reductase: Tpet_1382.
* D-Glycerate <=> Hydroxypyruvate. D-Glycerate + NADP+ <=> Hydroxypyruvate + NADPH + H+ (R01392, EC 1.1.1.81). Catalysed by hydroxypyruvate reductase: Tpet_1382.
* D-Glycerate => 2-Phospho-D-glycerate. D-Glycerate + ATP <=> 2-Phospho-D-glycerate + ADP (R08572, EC 2.7.1.165). Catalysed by glycerate 2-kinase: Tpet_1207.
* 2-Phospho-D-glycerate <=> 3-Phospho-D-glycerate (R01518, EC 5.4.2.12). Catalysed by 2,3-bisphosphoglycerate-independent phosphoglycerate mutase: Tpet_1062.

Modules complete in this genome
* Threonine biosynthesis, aspartate => homoserine => threonine (M00018)
* Glycine cleavage system (M00621)
